Path2Models BMID000000142128: Glycine, serine and threonine metabolism
Organism: Chlamydia psittaci 01DC12
8 reactions and 6 genes.
The model assigns no subsystems; reactions are grouped by the KEGG pathway of their KEGG reaction, so a group may be only a fragment of its pathway. Arrows are two-way because the pipeline did not curate directions.

1. 2-Phospho-D-glycerate 2,3-phosphomutase (MNXR4195_i), EC 5.4.2.1, 5.4.2.4
   3-phospho-D-glycerate <-> 2-phospho-D-glycerate  (intracellular)
   Genes: BN356_8931
   KEGG R01518

2. ATP:L-aspartate 4-phosphotransferase (MNXR861_i), EC 2.7.2.4
   ATP + L-aspartate(1-) <-> 4-phosphonato-L-aspartic acid(2-) + ADP  (intracellular)
   Genes: BN356_6991
   KEGG R00480

3. L-Aspartate-4-semialdehyde:NADP+ oxidoreductase (phosphorylating) (MNXR832_i), EC 1.2.1.11
   H(+) + 4-phosphonato-L-aspartic acid(2-) + NADPH <-> L-aspartate 4-semialdehyde + NADP(+) + phosphate  (intracellular)
   Genes: BN356_7001
   KEGG R02291

4. dihydrolipoylprotein:NAD+ oxidoreductase (MNXR2572_i), EC 1.8.1.4
   H(+) + NADH(2-) + lipoylprotein <-> dihydrolipoylprotein + NAD(+)  (intracellular)
   Genes: BN356_9231
   KEGG R03815

5. S-aminomethyldihydrolipoylprotein:(6S)-tetrahydrofolate aminomethyltransferase (ammonia-forming) (MNXR55550_i), EC 2.1.2.10
   NH4(+) + dihydrolipoylprotein + (6R)-5,10-methylenetetrahydrofolate <-> (6S)-5,6,7,8-tetrahydrofolate + S(8)-aminomethyldihydrolipoylprotein  (intracellular)
   Genes: BN356_2321
   KEGG R04125

6. 5,10-Methylenetetrahydrofolate:glycine hydroxymethyltransferase (MNXR2619_i), EC 2.1.2.1
   (6R)-5,10-methylenetetrahydrofolate + H2O + glycine <-> L-serine + (6S)-5,6,7,8-tetrahydrofolate  (intracellular)
   Genes: BN356_2321
   KEGG R00945

7. CDP-diacylglycerol:L-serine 3-phosphatidyltransferase (MNXR58187_i), EC 2.7.8.8
   H(+) + CMP + 3-sn-phosphatidyl-L-serine <-> a CDP-diacylglycerol + L-serine  (intracellular)
   Genes: BN356_7701
   KEGG R01800

8. L-Serine:glyoxylate aminotransferase (MNXR5465_i), EC 2.6.1.45
   L-serine + glyoxylate <-> glycine + 3-hydroxypyruvate  (intracellular)
   Genes: BN356_2321
   KEGG R00588